Cardiolipin Biosynthesis CL(i-12:0/i-18:0/20:0/22:0) (PW480348)

Organism: Homo sapiens
Category: Metabolic

Reactions among these elements
1. Dihydroxyacetone phosphate + NADH => Glycerol 3-phosphate + NAD; enzyme: Glycerol-3-phosphate dehydrogenase [NAD(+)], cytoplasmic (GPD1)
2. Isododecanoyl-CoA + Glycerol 3-phosphate => Coenzyme A + LysoPA(i-12:0/0:0); enzyme: Glycerol-3-phosphate acyltransferase (GPAM)
3. LysoPA(i-12:0/0:0) + Isooctadecanoyl-CoA => PA(i-12:0/i-18:0) + Coenzyme A; enzyme: 1-Acyl-sn-glycerol-3-phosphate acyltransferase epsilon (AGPAT5)
4. Cytidine triphosphate + PA(i-12:0/i-18:0) => Pyrophosphate + CDP-DG(i-12:0/i-18:0); enzyme: Phosphatidate cytidylyltransferase 2 (CDS2)
5. CDP-DG(i-12:0/i-18:0) + Glycerol 3-phosphate => PGP(i-12:0/i-18:0) + Cytidine monophosphate; enzyme: CDP-diacylglycerol--glycerol-3-phosphate 3-phosphatidyltransferase, mitochondrial (PGS1)

Proteins
Glycerol-3-phosphate dehydrogenase [NAD(+)], cytoplasmic (GPD1, P21695); 1-Acyl-sn-glycerol-3-phosphate acyltransferase epsilon (AGPAT5, Q9NUQ2); Phosphatidate cytidylyltransferase 2 (CDS2, O95674); CDP-diacylglycerol--glycerol-3-phosphate 3-phosphatidyltransferase, mitochondrial (PGS1, Q32NB8); Phosphatidylglycerophosphatase and protein-tyrosine phosphatase 1 (PTPMT1, Q8WUK0); Cardiolipin synthase (CRLS1, Q9UJA2); Glycerol-3-phosphate acyltransferase

Genes in the diagram
GPAM

Metabolites
CDP-DG(20:0/22:0); CDP-DG(i-12:0/i-18:0); Coenzyme A; Cytidine monophosphate; Cytidine triphosphate; Dihydroxyacetone phosphate; Glycerol 3-phosphate; Hydrogen Ion; Isododecanoyl-CoA; Isooctadecanoyl-CoA; LysoPA(i-12:0/0:0); NAD; NADH; PA(i-12:0/i-18:0); PG(16:0/16:0); PGP(i-12:0/i-18:0); Phosphate; Pyrophosphate; Water

Summary
Cardiolipin (CL) is an important component of the inner mitochondrial membrane where it constitutes about 20% of the total lipid composition. It is essential for the optimal function of numerous enzymes that are involved in mitochondrial energy metabolism (Wikipedia). Cardiolipin biosynthesis occurs mainly in the mitochondria, but there also exists an alternative synthesis route for CDP-diacylglycerol that takes place in the endoplasmic reticulum. This second route may supplement this pathway. All membrane-localized enzymes are coloured dark green in the image. First, dihydroxyacetone phosphate (or glycerone phosphate) from glycolysis is used by the cytosolic enzyme glycerol-3-phosphate dehydrogenase [NAD(+)] to synthesize sn-glycerol 3-phosphate. Second, the mitochondrial outer membrane enzyme glycerol-3-phosphate acyltransferase esterifies an acyl-group to the sn-1 position of sn-glycerol 3-phosphate to form 1-acyl-sn-glycerol 3-phosphate (lysophosphatidic acid or LPA). Third, the enzyme 1-acyl-sn-glycerol-3-phosphate acyltransferase converts LPA into phosphatidic acid (PA or 1,2-diacyl-sn-glycerol 3-phosphate) by esterifying an acyl-group to the sn-2 position of the glycerol backbone. PA is then transferred to the inner mitochondrial membrane to continue cardiolipin synthesis. Fourth, magnesium-dependent phosphatidate cytidylyltransferase catalyzes the conversion of PA into CDP-diacylglycerol. Fifth, CDP-diacylglycerol--glycerol-3-phosphate 3-phosphatidyltransferase synthesizes phosphatidylglycerophosphate (PGP). Sixth, phosphatidylglycerophosphatase and protein-tyrosine phosphatase dephosphorylates PGP to form phosphatidylglycerol (PG). Last, cardiolipin synthase catalyzes the synthesis of cardiolipin by transferring a phosphatidyl group from a second CDP-diacylglycerol to PG. It requires a divalent metal cation cofactor.

References
PMID 16678169, PMID 21173190, PMID 22409430, PMID 16460752